Pathway: Metabolic pathways - Paracoccus yeei (part 1 of 8)
KEGG pathway pye01100
Organism: Paracoccus yeei (Prokaryotes > Bacteria > Alphaproteobacteria > Paracoccus)
The steps and any description are KEGG's general ones. This genome's genes are matched to them by orthology.
Class: Pathway map

## Fatty acid biosynthesis, elongation (module M00083, complete in this genome)
(1) Acetyl-[acyl-carrier protein] + Malonyl-[acyl-carrier protein] <=> Acetoacetyl-[acp]. Acetyl-[acyl-carrier protein] + Malonyl-[acyl-carrier protein] <=> Acetoacetyl-[acp] + CO2 + Acyl-carrier protein (R04355, EC 2.3.1.179, 2.3.1.41). Catalysed by 3-oxoacyl-[acyl-carrier-protein] synthase I: A6J80_15010; 3-oxoacyl-[acyl-carrier-protein] synthase II: fabF (A6J80_05070).
(2) Acetoacetyl-[acp] <=> (3R)-3-Hydroxybutanoyl-[acyl-carrier protein]. (3R)-3-Hydroxybutanoyl-[acyl-carrier protein] + NADP+ <=> Acetoacetyl-[acp] + NADPH + H+ (R04533, EC 1.1.1.100). Catalysed by 3-oxoacyl-[acyl-carrier protein] reductase: fabG (A6J80_02735), A6J80_08850, A6J80_19770, A6J80_22110.
(3) (3R)-3-Hydroxybutanoyl-[acyl-carrier protein] <=> But-2-enoyl-[acyl-carrier protein]. (3R)-3-Hydroxybutanoyl-[acyl-carrier protein] <=> But-2-enoyl-[acyl-carrier protein] + H2O (R04428, EC 4.2.1.59). Catalysed by 3-hydroxyacyl-[acyl-carrier protein] dehydratase / trans-2-decenoyl-[acyl-carrier protein] isomerase: A6J80_15015; 3-hydroxyacyl-[acyl-carrier-protein] dehydratase: fabZ (A6J80_12815).
(4) But-2-enoyl-[acyl-carrier protein] <=> Butyryl-[acp]. Butyryl-[acp] + NAD+ <=> But-2-enoyl-[acyl-carrier protein] + NADH + H+ (R04429, EC 1.3.1.9). Catalysed by enoyl-[acyl-carrier protein] reductase I: A6J80_15005, A6J80_15245, A6J80_21295. Alternatively: Butyryl-[acp] + NADP+ <=> But-2-enoyl-[acyl-carrier protein] + NADPH + H+ (R04430, EC 1.3.1.10). Catalysed by enoyl-[acyl-carrier protein] reductase I: A6J80_15005, A6J80_15245, A6J80_21295.
(5) Butyryl-[acp] + Malonyl-[acyl-carrier protein] <=> 3-Oxohexanoyl-[acp]. Butyryl-[acp] + Malonyl-[acyl-carrier protein] <=> 3-Oxohexanoyl-[acp] + CO2 + Acyl-carrier protein (R04952, EC 2.3.1.179, 2.3.1.41). Catalysed by 3-oxoacyl-[acyl-carrier-protein] synthase I: A6J80_15010; 3-oxoacyl-[acyl-carrier-protein] synthase II: fabF.
(6) 3-Oxohexanoyl-[acp] <=> (3R)-3-Hydroxyhexanoyl-[acyl-carrier protein]. (3R)-3-Hydroxyhexanoyl-[acyl-carrier protein] + NADP+ <=> 3-Oxohexanoyl-[acp] + NADPH + H+ (R04953, EC 1.1.1.100). Catalysed by 3-oxoacyl-[acyl-carrier protein] reductase: fabG, A6J80_08850, A6J80_19770, A6J80_22110.
(7) (3R)-3-Hydroxyhexanoyl-[acyl-carrier protein] <=> trans-Hex-2-enoyl-[acp]. (3R)-3-Hydroxyhexanoyl-[acyl-carrier protein] <=> trans-Hex-2-enoyl-[acp] + H2O (R04954, EC 4.2.1.59). Catalysed by 3-hydroxyacyl-[acyl-carrier protein] dehydratase / trans-2-decenoyl-[acyl-carrier protein] isomerase: A6J80_15015; 3-hydroxyacyl-[acyl-carrier-protein] dehydratase: fabZ.
(8) trans-Hex-2-enoyl-[acp] <=> Hexanoyl-[acp]. Hexanoyl-[acp] + NAD+ <=> trans-Hex-2-enoyl-[acp] + NADH + H+ (R04955, EC 1.3.1.9). Catalysed by enoyl-[acyl-carrier protein] reductase I: A6J80_15005, A6J80_15245, A6J80_21295. Alternatively: Hexanoyl-[acp] + NADP+ <=> trans-Hex-2-enoyl-[acp] + NADPH + H+ (R04956, EC 1.3.1.10). Catalysed by enoyl-[acyl-carrier protein] reductase I: A6J80_15005, A6J80_15245, A6J80_21295.
(9) Hexanoyl-[acp] + Malonyl-[acyl-carrier protein] <=> 3-Oxooctanoyl-[acp]. Hexanoyl-[acp] + Malonyl-[acyl-carrier protein] <=> 3-Oxooctanoyl-[acp] + CO2 + Acyl-carrier protein (R04957, EC 2.3.1.179, 2.3.1.41). Catalysed by 3-oxoacyl-[acyl-carrier-protein] synthase I: A6J80_15010; 3-oxoacyl-[acyl-carrier-protein] synthase II: fabF.
(10) 3-Oxooctanoyl-[acp] <=> (3R)-3-Hydroxyoctanoyl-[acyl-carrier protein]. (3R)-3-Hydroxyoctanoyl-[acyl-carrier protein] + NADP+ <=> 3-Oxooctanoyl-[acp] + NADPH + H+ (R04536, EC 1.1.1.100). Catalysed by 3-oxoacyl-[acyl-carrier protein] reductase: fabG, A6J80_08850, A6J80_19770, A6J80_22110.
(11) (3R)-3-Hydroxyoctanoyl-[acyl-carrier protein] <=> trans-Oct-2-enoyl-[acp]. (3R)-3-Hydroxyoctanoyl-[acyl-carrier protein] <=> trans-Oct-2-enoyl-[acp] + H2O (R04537, EC 4.2.1.59). Catalysed by 3-hydroxyacyl-[acyl-carrier protein] dehydratase / trans-2-decenoyl-[acyl-carrier protein] isomerase: A6J80_15015; 3-hydroxyacyl-[acyl-carrier-protein] dehydratase: fabZ.
(12) trans-Oct-2-enoyl-[acp] <=> Octanoyl-[acp]. Octanoyl-[acp] + NAD+ <=> trans-Oct-2-enoyl-[acp] + NADH + H+ (R04958, EC 1.3.1.9). Catalysed by enoyl-[acyl-carrier protein] reductase I: A6J80_15005, A6J80_15245, A6J80_21295. Alternatively: Octanoyl-[acp] + NADP+ <=> trans-Oct-2-enoyl-[acp] + NADPH + H+ (R04959, EC 1.3.1.10). Catalysed by enoyl-[acyl-carrier protein] reductase I: A6J80_15005, A6J80_15245, A6J80_21295.
(13) Octanoyl-[acp] + Malonyl-[acyl-carrier protein] <=> 3-Oxodecanoyl-[acp]. Octanoyl-[acp] + Malonyl-[acyl-carrier protein] <=> 3-Oxodecanoyl-[acp] + CO2 + Acyl-carrier protein (R04960, EC 2.3.1.179, 2.3.1.41). Catalysed by 3-oxoacyl-[acyl-carrier-protein] synthase I: A6J80_15010; 3-oxoacyl-[acyl-carrier-protein] synthase II: fabF.
(14) 3-Oxodecanoyl-[acp] <=> (3R)-3-Hydroxydecanoyl-[acyl-carrier protein]. (3R)-3-Hydroxydecanoyl-[acyl-carrier protein] + NADP+ <=> 3-Oxodecanoyl-[acp] + NADPH (R04534, EC 1.1.1.100). Catalysed by 3-oxoacyl-[acyl-carrier protein] reductase: fabG, A6J80_08850, A6J80_19770, A6J80_22110.
(15) (3R)-3-Hydroxydecanoyl-[acyl-carrier protein] <=> trans-Dec-2-enoyl-[acp]. (3R)-3-Hydroxydecanoyl-[acyl-carrier protein] <=> trans-Dec-2-enoyl-[acp] + H2O (R04535, EC 4.2.1.59). Catalysed by 3-hydroxyacyl-[acyl-carrier protein] dehydratase / trans-2-decenoyl-[acyl-carrier protein] isomerase: A6J80_15015; 3-hydroxyacyl-[acyl-carrier-protein] dehydratase: fabZ.
(16) trans-Dec-2-enoyl-[acp] <=> Decanoyl-[acp]. Decanoyl-[acp] + NAD+ <=> trans-Dec-2-enoyl-[acp] + NADH + H+ (R04961, EC 1.3.1.9). Catalysed by enoyl-[acyl-carrier protein] reductase I: A6J80_15005, A6J80_15245, A6J80_21295. Alternatively: Decanoyl-[acp] + NADP+ <=> trans-Dec-2-enoyl-[acp] + NADPH + H+ (R04962, EC 1.3.1.10). Catalysed by enoyl-[acyl-carrier protein] reductase I: A6J80_15005, A6J80_15245, A6J80_21295.
(17) Decanoyl-[acp] + Malonyl-[acyl-carrier protein] <=> 3-Oxododecanoyl-[acp]. Decanoyl-[acp] + Malonyl-[acyl-carrier protein] <=> 3-Oxododecanoyl-[acp] + CO2 + Acyl-carrier protein (R04963, EC 2.3.1.179, 2.3.1.41). Catalysed by 3-oxoacyl-[acyl-carrier-protein] synthase I: A6J80_15010; 3-oxoacyl-[acyl-carrier-protein] synthase II: fabF.
(18) 3-Oxododecanoyl-[acp] <=> (3R)-3-Hydroxydodecanoyl-[acyl-carrier protein]. (3R)-3-Hydroxydodecanoyl-[acyl-carrier protein] + NADP+ <=> 3-Oxododecanoyl-[acp] + NADPH + H+ (R04964, EC 1.1.1.100). Catalysed by 3-oxoacyl-[acyl-carrier protein] reductase: fabG, A6J80_08850, A6J80_19770, A6J80_22110.
(19) (3R)-3-Hydroxydodecanoyl-[acyl-carrier protein] <=> trans-Dodec-2-enoyl-[acp]. (3R)-3-Hydroxydodecanoyl-[acyl-carrier protein] <=> trans-Dodec-2-enoyl-[acp] + H2O (R04965, EC 4.2.1.59). Catalysed by 3-hydroxyacyl-[acyl-carrier protein] dehydratase / trans-2-decenoyl-[acyl-carrier protein] isomerase: A6J80_15015; 3-hydroxyacyl-[acyl-carrier-protein] dehydratase: fabZ.
(20) trans-Dodec-2-enoyl-[acp] <=> Dodecanoyl-[acyl-carrier protein]. Dodecanoyl-[acyl-carrier protein] + NAD+ <=> trans-Dodec-2-enoyl-[acp] + NADH + H+ (R04724, EC 1.3.1.9). Catalysed by enoyl-[acyl-carrier protein] reductase I: A6J80_15005, A6J80_15245, A6J80_21295. Alternatively: Dodecanoyl-[acyl-carrier protein] + NADP+ <=> trans-Dodec-2-enoyl-[acp] + NADPH + H+ (R04725, EC 1.3.1.10). Catalysed by enoyl-[acyl-carrier protein] reductase I: A6J80_15005, A6J80_15245, A6J80_21295.
(21) Dodecanoyl-[acyl-carrier protein] + Malonyl-[acyl-carrier protein] <=> 3-Oxotetradecanoyl-[acp]. Dodecanoyl-[acyl-carrier protein] + Malonyl-[acyl-carrier protein] <=> 3-Oxotetradecanoyl-[acp] + CO2 + Acyl-carrier protein (R04726, EC 2.3.1.179, 2.3.1.41). Catalysed by 3-oxoacyl-[acyl-carrier-protein] synthase I: A6J80_15010; 3-oxoacyl-[acyl-carrier-protein] synthase II: fabF.
(22) 3-Oxotetradecanoyl-[acp] <=> (3R)-3-Hydroxytetradecanoyl-[acyl-carrier protein]. (3R)-3-Hydroxytetradecanoyl-[acyl-carrier protein] + NADP+ <=> 3-Oxotetradecanoyl-[acp] + NADPH + H+ (R04566, EC 1.1.1.100). Catalysed by 3-oxoacyl-[acyl-carrier protein] reductase: fabG, A6J80_08850, A6J80_19770, A6J80_22110.
(23) (3R)-3-Hydroxytetradecanoyl-[acyl-carrier protein] <=> trans-Tetradec-2-enoyl-[acp]. (3R)-3-Hydroxytetradecanoyl-[acyl-carrier protein] <=> trans-Tetradec-2-enoyl-[acp] + H2O (R04568, EC 4.2.1.59). Catalysed by 3-hydroxyacyl-[acyl-carrier protein] dehydratase / trans-2-decenoyl-[acyl-carrier protein] isomerase: A6J80_15015; 3-hydroxyacyl-[acyl-carrier-protein] dehydratase: fabZ.
(24) trans-Tetradec-2-enoyl-[acp] <=> Tetradecanoyl-[acp]. Tetradecanoyl-[acp] + NAD+ <=> trans-Tetradec-2-enoyl-[acp] + NADH + H+ (R04966, EC 1.3.1.9). Catalysed by enoyl-[acyl-carrier protein] reductase I: A6J80_15005, A6J80_15245, A6J80_21295. Alternatively: Tetradecanoyl-[acp] + NADP+ <=> trans-Tetradec-2-enoyl-[acp] + NADPH + H+ (R04967, EC 1.3.1.10). Catalysed by enoyl-[acyl-carrier protein] reductase I: A6J80_15005, A6J80_15245, A6J80_21295.
(25) Tetradecanoyl-[acp] + Malonyl-[acyl-carrier protein] <=> 3-Oxohexadecanoyl-[acp]. Tetradecanoyl-[acp] + Malonyl-[acyl-carrier protein] <=> 3-Oxohexadecanoyl-[acp] + CO2 + Acyl-carrier protein (R04968, EC 2.3.1.179, 2.3.1.41). Catalysed by 3-oxoacyl-[acyl-carrier-protein] synthase I: A6J80_15010; 3-oxoacyl-[acyl-carrier-protein] synthase II: fabF.
(26) 3-Oxohexadecanoyl-[acp] <=> (3R)-3-Hydroxypalmitoyl-[acyl-carrier protein]. (3R)-3-Hydroxypalmitoyl-[acyl-carrier protein] + NADP+ <=> 3-Oxohexadecanoyl-[acp] + NADPH + H+ (R04543, EC 1.1.1.100). Catalysed by 3-oxoacyl-[acyl-carrier protein] reductase: fabG, A6J80_08850, A6J80_19770, A6J80_22110.
(27) (3R)-3-Hydroxypalmitoyl-[acyl-carrier protein] <=> trans-Hexadec-2-enoyl-[acp]. (3R)-3-Hydroxypalmitoyl-[acyl-carrier protein] <=> trans-Hexadec-2-enoyl-[acp] + H2O (R04544, EC 4.2.1.59). Catalysed by 3-hydroxyacyl-[acyl-carrier protein] dehydratase / trans-2-decenoyl-[acyl-carrier protein] isomerase: A6J80_15015; 3-hydroxyacyl-[acyl-carrier-protein] dehydratase: fabZ.
(28) trans-Hexadec-2-enoyl-[acp] <=> Hexadecanoyl-[acp]. Hexadecanoyl-[acp] + NAD+ <=> trans-Hexadec-2-enoyl-[acp] + NADH + H+ (R04969, EC 1.3.1.9). Catalysed by enoyl-[acyl-carrier protein] reductase I: A6J80_15005, A6J80_15245, A6J80_21295. Alternatively: Hexadecanoyl-[acp] + NADP+ <=> trans-Hexadec-2-enoyl-[acp] + NADPH + H+ (R04970, EC 1.3.1.10). Catalysed by enoyl-[acyl-carrier protein] reductase I: A6J80_15005, A6J80_15245, A6J80_21295.

## Ethylmalonyl pathway (module M00373, complete in this genome)
(1) Acetyl-CoA <=> Acetoacetyl-CoA. 2 Acetyl-CoA <=> CoA + Acetoacetyl-CoA (R00238, EC 2.3.1.9). Catalysed by acetyl-CoA C-acetyltransferase: A6J80_00710, A6J80_01180, A6J80_04890, A6J80_07290, A6J80_09305.
(2) Acetoacetyl-CoA <=> (R)-3-Hydroxybutanoyl-CoA. (R)-3-Hydroxybutanoyl-CoA + NADP+ <=> Acetoacetyl-CoA + NADPH + H+ (R01977, EC 1.1.1.36). Catalysed by acetoacetyl-CoA reductase: A6J80_07295.
(3) (R)-3-Hydroxybutanoyl-CoA <=> Crotonoyl-CoA. (R)-3-Hydroxybutanoyl-CoA <=> Crotonoyl-CoA + H2O (R03027, EC 4.2.1.55). Catalysed by 3-hydroxybutyryl-CoA dehydratase: A6J80_02655.
(4) Crotonoyl-CoA <=> (2S)-Ethylmalonyl-CoA. (2S)-Ethylmalonyl-CoA + NADP+ <=> Crotonoyl-CoA + CO2 + NADPH + H+ (R09291, EC 1.3.1.85). Catalysed by crotonyl-CoA carboxylase/reductase: ccrA (A6J80_12555).
(5) (2S)-Ethylmalonyl-CoA <=> (2R)-Ethylmalonyl-CoA (R09979, EC 5.1.99.1). Catalysed by methylmalonyl-CoA/ethylmalonyl-CoA epimerase: mce (A6J80_14305).
(6) (2R)-Ethylmalonyl-CoA <=> (2S)-Methylsuccinyl-CoA (R09292, EC 5.4.99.63). Catalysed by ethylmalonyl-CoA mutase: A6J80_12665.
(7) (2S)-Methylsuccinyl-CoA <=> 2-Methylfumaryl-CoA. (2S)-Methylsuccinyl-CoA + Electron-transferring flavoprotein <=> 2-Methylfumaryl-CoA + Reduced electron-transferring flavoprotein (R09293, EC 1.3.8.12). Catalysed by (2S)-methylsuccinyl-CoA dehydrogenase: A6J80_04750.
(8) 2-Methylfumaryl-CoA <=> L-erythro-3-Methylmalyl-CoA. L-erythro-3-Methylmalyl-CoA <=> 2-Methylfumaryl-CoA + H2O (R05076, EC 4.2.1.148). Catalysed by 2-methylfumaryl-CoA hydratase: A6J80_13315.
(9) L-erythro-3-Methylmalyl-CoA <=> Propanoyl-CoA + Glyoxylate. Propanoyl-CoA + Glyoxylate <=> L-erythro-3-Methylmalyl-CoA (R00934, EC 4.1.3.24). Catalysed by malyl-CoA/(S)-citramalyl-CoA lyase: A6J80_07835.
(10) Glyoxylate <=> L-Malyl-CoA. L-Malyl-CoA <=> Acetyl-CoA + Glyoxylate (R00473, EC 4.1.3.24). Catalysed by malyl-CoA/(S)-citramalyl-CoA lyase: A6J80_07835.
(11) L-Malyl-CoA <=> (S)-Malate. L-Malyl-CoA + H2O <=> (S)-Malate + CoA (R10612, EC 3.1.2.30). Catalysed by (3S)-malyl-CoA thioesterase: A6J80_13300.
(12) From the product of step 9: Propanoyl-CoA <=> (S)-Methylmalonyl-CoA. ATP + Propanoyl-CoA + HCO3- <=> ADP + Orthophosphate + (S)-Methylmalonyl-CoA (R01859, EC 6.4.1.3). Catalysed by propionyl-CoA carboxylase alpha subunit: A6J80_17705; propionyl-CoA carboxylase beta subunit: A6J80_17730.
(13) (S)-Methylmalonyl-CoA <=> (R)-Methylmalonyl-CoA. (R)-Methylmalonyl-CoA <=> (S)-Methylmalonyl-CoA (R02765, EC 5.1.99.1). Catalysed by methylmalonyl-CoA/ethylmalonyl-CoA epimerase: mce.
(14) (R)-Methylmalonyl-CoA <=> Succinyl-CoA (R00833, EC 5.4.99.2). Catalysed by methylmalonyl-CoA mutase: A6J80_17685.

## Reductive pentose phosphate cycle (Calvin cycle) (module M00165, complete in this genome)
(1) CO2 + D-Ribulose 1,5-bisphosphate <=> 3-Phospho-D-glycerate. D-Ribulose 1,5-bisphosphate + CO2 + H2O <=> 2 3-Phospho-D-glycerate (R00024, EC 4.1.1.39). Catalysed by ribulose-bisphosphate carboxylase large chain: rbcL (A6J80_11690); ribulose-bisphosphate carboxylase small chain: A6J80_11695.
(2) 3-Phospho-D-glycerate <=> 3-Phospho-D-glyceroyl phosphate. ATP + 3-Phospho-D-glycerate <=> ADP + 3-Phospho-D-glyceroyl phosphate (R01512, EC 2.7.2.3). Catalysed by phosphoglycerate kinase: pgk (A6J80_06505).
(3) 3-Phospho-D-glyceroyl phosphate <=> D-Glyceraldehyde 3-phosphate. D-Glyceraldehyde 3-phosphate + Orthophosphate + NAD+ <=> 3-Phospho-D-glyceroyl phosphate + NADH + H+ (R01061, EC 1.2.1.12). Catalysed by glyceraldehyde 3-phosphate dehydrogenase (phosphorylating): gap (A6J80_04470).
(4) D-Glyceraldehyde 3-phosphate <=> Glycerone phosphate (R01015, EC 5.3.1.1). Catalysed by triosephosphate isomerase (TIM): A6J80_14330.
(5) D-Glyceraldehyde 3-phosphate + Glycerone phosphate <=> D-Fructose 1,6-bisphosphate. D-Fructose 1,6-bisphosphate <=> Glycerone phosphate + D-Glyceraldehyde 3-phosphate (R01068, EC 4.1.2.13). Catalysed by fructose-bisphosphate aldolase, class II: A6J80_00830, A6J80_11685.
(6) D-Fructose 1,6-bisphosphate <=> D-Fructose 6-phosphate. D-Fructose 1,6-bisphosphate + H2O <=> D-Fructose 6-phosphate + Orthophosphate (R00762, EC 3.1.3.11). Catalysed by fructose-1,6-bisphosphatase I: A6J80_00835, A6J80_11670; fructose-1,6-bisphosphatase II / sedoheptulose-1,7-bisphosphatase: glpX (A6J80_05485).
(7) D-Fructose 6-phosphate + D-Glyceraldehyde 3-phosphate <=> D-Erythrose 4-phosphate + D-Xylulose 5-phosphate (R01067, EC 2.2.1.1). Catalysed by transketolase: tkt (A6J80_09160), tkt (A6J80_11680), tkt (A6J80_19155).
(8) D-Erythrose 4-phosphate + Glycerone phosphate <=> Sedoheptulose 1,7-bisphosphate. Sedoheptulose 1,7-bisphosphate <=> Glycerone phosphate + D-Erythrose 4-phosphate (R01829, EC 4.1.2.13). Catalysed by fructose-bisphosphate aldolase, class II: A6J80_00830, A6J80_11685.
(9) From the product of step 7: D-Erythrose 4-phosphate + D-Fructose 6-phosphate <=> Sedoheptulose 7-phosphate + D-Glyceraldehyde 3-phosphate. Sedoheptulose 7-phosphate + D-Glyceraldehyde 3-phosphate <=> D-Erythrose 4-phosphate + D-Fructose 6-phosphate (R08575, EC 2.2.1.2). Catalysed by transaldolase: fsa (A6J80_09150), fsa (A6J80_12315).
(10) From the product of step 8: Sedoheptulose 1,7-bisphosphate <=> Sedoheptulose 7-phosphate. Sedoheptulose 1,7-bisphosphate + H2O <=> Sedoheptulose 7-phosphate + Orthophosphate (R01845, EC 3.1.3.11, 3.1.3.37). Catalysed by fructose-1,6-bisphosphatase II / sedoheptulose-1,7-bisphosphatase: glpX.
(11) Sedoheptulose 7-phosphate + D-Glyceraldehyde 3-phosphate <=> D-Ribose 5-phosphate + D-Xylulose 5-phosphate (R01641, EC 2.2.1.1). Catalysed by transketolase: tkt.
(12) D-Ribose 5-phosphate <=> D-Ribulose 5-phosphate (R01056, EC 5.3.1.6). Catalysed by ribose 5-phosphate isomerase A: A6J80_02620.
(13) From the product of step 11: D-Xylulose 5-phosphate <=> D-Ribulose 5-phosphate. D-Ribulose 5-phosphate <=> D-Xylulose 5-phosphate (R01529, EC 5.1.3.1). Catalysed by ribulose-phosphate 3-epimerase: A6J80_11705.
(14) D-Ribulose 5-phosphate <=> D-Ribulose 1,5-bisphosphate. ATP + D-Ribulose 5-phosphate <=> ADP + D-Ribulose 1,5-bisphosphate (R01523, EC 2.7.1.19). Catalysed by phosphoribulokinase: A6J80_11675.

## Citrate cycle (TCA cycle, Krebs cycle) (module M00009, complete in this genome)
(1) Acetyl-CoA + Oxaloacetate <=> Citrate. Citrate + CoA <=> Acetyl-CoA + H2O + Oxaloacetate (R00351, EC 2.3.3.1). Catalysed by citrate synthase: gltA (A6J80_04310).
(2) Citrate <=> Isocitrate. Citrate <=> cis-Aconitate + H2O (R01325, EC 4.2.1.3). Catalysed by aconitate hydratase: acnA (A6J80_14350). Then: Isocitrate <=> cis-Aconitate + H2O (R01900, EC 4.2.1.3). Catalysed by aconitate hydratase: acnA. Alternatively: Citrate <=> Isocitrate (R01324, EC 4.2.1.3). Catalysed by aconitate hydratase: acnA.
(3) Isocitrate <=> 2-Oxoglutarate. Isocitrate + NADP+ <=> Oxalosuccinate + NADPH + H+ (R01899, EC 1.1.1.42). Catalysed by isocitrate dehydrogenase: A6J80_13710. Then: Oxalosuccinate <=> 2-Oxoglutarate + CO2 (R00268, EC 1.1.1.42). Catalysed by isocitrate dehydrogenase: A6J80_13710. Alternatively: Isocitrate + NADP+ <=> 2-Oxoglutarate + CO2 + NADPH + H+ (R00267, EC 1.1.1.42). Catalysed by isocitrate dehydrogenase: A6J80_13710.
(4) 2-Oxoglutarate + Enzyme N6-(lipoyl)lysine => [Dihydrolipoyllysine-residue succinyltransferase] S-succinyldihydrolipoyllysine. 2-Oxoglutarate + Thiamin diphosphate <=> 3-Carboxy-1-hydroxypropyl-ThPP + CO2 (R00621, EC 1.2.4.2). Catalysed by 2-oxoglutarate dehydrogenase E1 component: sucA (A6J80_13260). Then: 3-Carboxy-1-hydroxypropyl-ThPP + Enzyme N6-(lipoyl)lysine <=> [Dihydrolipoyllysine-residue succinyltransferase] S-succinyldihydrolipoyllysine + Thiamin diphosphate (R03316, EC 1.2.4.2). Catalysed by 2-oxoglutarate dehydrogenase E1 component: sucA. Alternatively: 2-Oxoglutarate + Enzyme N6-(lipoyl)lysine <=> [Dihydrolipoyllysine-residue succinyltransferase] S-succinyldihydrolipoyllysine + CO2 (R01700, EC 1.2.4.2). Catalysed by 2-oxoglutarate dehydrogenase E1 component: sucA.
(5) [Dihydrolipoyllysine-residue succinyltransferase] S-succinyldihydrolipoyllysine => Succinyl-CoA + Enzyme N6-(dihydrolipoyl)lysine. Succinyl-CoA + Enzyme N6-(dihydrolipoyl)lysine <=> CoA + [Dihydrolipoyllysine-residue succinyltransferase] S-succinyldihydrolipoyllysine (R02570, EC 2.3.1.61). Catalysed by 2-oxoglutarate dehydrogenase E2 component (dihydrolipoamide succinyltransferase): A6J80_13255.
(6) Enzyme N6-(dihydrolipoyl)lysine <=> Enzyme N6-(lipoyl)lysine. Enzyme N6-(dihydrolipoyl)lysine + NAD+ <=> Enzyme N6-(lipoyl)lysine + NADH + H+ (R07618, EC 1.8.1.4). Catalysed by dihydrolipoyl dehydrogenase: lpdA (A6J80_13240), lpdA (A6J80_14910).
(7) Succinyl-CoA <=> Succinate. ATP + Succinate + CoA <=> ADP + Orthophosphate + Succinyl-CoA (R00405, EC 6.2.1.5). Catalysed by succinyl-CoA synthetase alpha subunit: A6J80_13270; succinyl-CoA synthetase beta subunit: A6J80_13280. Alternatively: Succinyl-CoA + Acetate <=> Acetyl-CoA + Succinate (R10343, EC 2.8.3.18). Catalysed by succinyl-CoA:acetate CoA-transferase: A6J80_14780.
(8) Succinate <=> Fumarate. Quinone + Succinate <=> Hydroquinone + Fumarate (R02164, EC 1.3.5.1). Catalysed by succinate dehydrogenase flavoprotein subunit: A6J80_13330; succinate dehydrogenase iron-sulfur subunit: A6J80_13345; succinate dehydrogenase cytochrome b subunit: sdhC (A6J80_13320); succinate dehydrogenase membrane anchor subunit: A6J80_13325.
(9) Fumarate <=> (S)-Malate. (S)-Malate <=> Fumarate + H2O (R01082, EC 4.2.1.2). Catalysed by fumarate hydratase, class II: fumC (A6J80_06440).
(10) (S)-Malate <=> Oxaloacetate. (S)-Malate + NAD+ <=> Oxaloacetate + NADH + H+ (R00342, EC 1.1.1.37). Catalysed by malate dehydrogenase: mdh (A6J80_13285).

## Tetrahydrofolate biosynthesis, GTP => THF (module M00126, complete in this genome)
(1) GTP <=> Formamidopyrimidine nucleoside triphosphate. GTP + H2O <=> Formamidopyrimidine nucleoside triphosphate (R00428, EC 3.5.4.16). Catalysed by GTP cyclohydrolase IB: A6J80_14370.
(2) Formamidopyrimidine nucleoside triphosphate <=> 2,5-Diaminopyrimidine nucleoside triphosphate. Formamidopyrimidine nucleoside triphosphate + H2O <=> 2,5-Diaminopyrimidine nucleoside triphosphate + Formate (R05046, EC 3.5.4.16). Catalysed by GTP cyclohydrolase IB: A6J80_14370.
(3) 2,5-Diaminopyrimidine nucleoside triphosphate <=> 2,5-Diamino-6-(5'-triphosphoryl-3',4'-trihydroxy-2'-oxopentyl)-amino-4-oxopyrimidine (R05048, EC 3.5.4.16). Catalysed by GTP cyclohydrolase IB: A6J80_14370.
(4) 2,5-Diamino-6-(5'-triphosphoryl-3',4'-trihydroxy-2'-oxopentyl)-amino-4-oxopyrimidine <=> 7,8-Dihydroneopterin 3'-triphosphate. 7,8-Dihydroneopterin 3'-triphosphate + H2O <=> 2,5-Diamino-6-(5'-triphosphoryl-3',4'-trihydroxy-2'-oxopentyl)-amino-4-oxopyrimidine (R04639, EC 3.5.4.16). Catalysed by GTP cyclohydrolase IB: A6J80_14370.
(5) 7,8-Dihydroneopterin 3'-triphosphate <=> Dihydroneopterin phosphate. Reaction R04638. No gene is listed for this step.
(6) Dihydroneopterin phosphate <=> 7,8-Dihydroneopterin. Reaction R04621. No gene is listed for this step.
- Alternative to steps 5-6: 7,8-Dihydroneopterin 3'-triphosphate <=> 7,8-Dihydroneopterin. 7,8-Dihydroneopterin 3'-triphosphate + 3 H2O <=> 7,8-Dihydroneopterin + 3 Orthophosphate (R04620, EC 3.1.3.1). Catalysed by alkaline phosphatase: A6J80_14810.
(7) 7,8-Dihydroneopterin <=> 6-(Hydroxymethyl)-7,8-dihydropterin. 7,8-Dihydroneopterin <=> Glycolaldehyde + 6-(Hydroxymethyl)-7,8-dihydropterin (R03504, EC 4.1.2.25). Catalysed by 7,8-dihydroneopterin aldolase/epimerase/oxygenase: A6J80_13185.
(8) 6-(Hydroxymethyl)-7,8-dihydropterin <=> 6-Hydroxymethyl-7,8-dihydropterin diphosphate. ATP + 6-(Hydroxymethyl)-7,8-dihydropterin <=> AMP + 6-Hydroxymethyl-7,8-dihydropterin diphosphate (R03503, EC 2.7.6.3). Catalysed by 2-amino-4-hydroxy-6-hydroxymethyldihydropteridine diphosphokinase: folK (A6J80_04055).
(9) From the product of step 7: 6-(Hydroxymethyl)-7,8-dihydropterin <=> Dihydropteroate. 6-(Hydroxymethyl)-7,8-dihydropterin + 4-Aminobenzoate <=> Dihydropteroate + H2O (R03066, EC 2.5.1.15). Catalysed by dihydropteroate synthase: folP (A6J80_13190).
(10) From the product of step 8: 6-Hydroxymethyl-7,8-dihydropterin diphosphate <=> Dihydropteroate. 6-Hydroxymethyl-7,8-dihydropterin diphosphate + 4-Aminobenzoate <=> Diphosphate + Dihydropteroate (R03067, EC 2.5.1.15). Catalysed by dihydropteroate synthase: folP.
(11) Dihydropteroate <=> Dihydrofolate. ATP + Dihydropteroate + L-Glutamate <=> ADP + Orthophosphate + Dihydrofolate (R02237, EC 6.3.2.12, 6.3.2.17). Catalysed by dihydrofolate synthase / folylpolyglutamate synthase: A6J80_13615.
(12) Dihydrofolate <=> Tetrahydrofolate. Tetrahydrofolate + NAD+ <=> Dihydrofolate + NADH + H+ (R00936, EC 1.5.1.3). Catalysed by dihydrofolate reductase: A6J80_15765. Alternatively: Tetrahydrofolate + NADP+ <=> Dihydrofolate + NADPH + H+ (R00939, EC 1.5.1.3). Catalysed by dihydrofolate reductase: A6J80_15765.

## Valine/isoleucine biosynthesis, pyruvate => valine / 2-oxobutanoate => isoleucine (module M00019, complete in this genome)
(1) Pyruvate <=> (S)-2-Acetolactate. (S)-2-Acetolactate + CO2 <=> 2 Pyruvate (R00226, EC 2.2.1.6). Catalysed by acetolactate synthase I/II/III large subunit: A6J80_06140, A6J80_14610; acetolactate synthase I/III small subunit: A6J80_14605.
(2) (S)-2-Acetolactate <=> 3-Hydroxy-3-methyl-2-oxobutanoic acid (R05071, EC 1.1.1.86). Catalysed by ketol-acid reductoisomerase: A6J80_19310.
(3) 3-Hydroxy-3-methyl-2-oxobutanoic acid => (R)-2,3-Dihydroxy-3-methylbutanoate. (R)-2,3-Dihydroxy-3-methylbutanoate + NADP+ <=> 3-Hydroxy-3-methyl-2-oxobutanoic acid + NADPH + H+ (R04440, EC 1.1.1.86). Catalysed by ketol-acid reductoisomerase: A6J80_19310.
- Alternative to steps 2-3: (S)-2-Acetolactate => (R)-2,3-Dihydroxy-3-methylbutanoate. (R)-2,3-Dihydroxy-3-methylbutanoate + NADP+ <=> (S)-2-Acetolactate + NADPH + H+ (R04439, EC 1.1.1.86). Catalysed by ketol-acid reductoisomerase: A6J80_19310.
(4) (R)-2,3-Dihydroxy-3-methylbutanoate <=> 3-Methyl-2-oxobutanoic acid. (R)-2,3-Dihydroxy-3-methylbutanoate <=> 3-Methyl-2-oxobutanoic acid + H2O (R04441, EC 4.2.1.9). Catalysed by dihydroxy-acid dehydratase: A6J80_00465.
(5) 3-Methyl-2-oxobutanoic acid <=> L-Valine. L-Valine + 2-Oxoglutarate <=> 3-Methyl-2-oxobutanoic acid + L-Glutamate (R01214, EC 2.6.1.42). Catalysed by branched-chain amino acid aminotransferase: A6J80_11520, A6J80_20565.
(6) New starting compound: 2-Oxobutanoate <=> (S)-2-Aceto-2-hydroxybutanoate. Pyruvate + 2-Oxobutanoate <=> (S)-2-Aceto-2-hydroxybutanoate + CO2 (R08648, EC 2.2.1.6). Catalysed by acetolactate synthase I/II/III large subunit: A6J80_06140, A6J80_14610; acetolactate synthase I/III small subunit: A6J80_14605.
(7) (S)-2-Aceto-2-hydroxybutanoate <=> (R)-3-Hydroxy-3-methyl-2-oxopentanoate (R05069, EC 1.1.1.86). Catalysed by ketol-acid reductoisomerase: A6J80_19310.
(8) (R)-3-Hydroxy-3-methyl-2-oxopentanoate => (R)-2,3-Dihydroxy-3-methylpentanoate. (R)-2,3-Dihydroxy-3-methylpentanoate + NADP+ <=> (R)-3-Hydroxy-3-methyl-2-oxopentanoate + NADPH + H+ (R05068, EC 1.1.1.86). Catalysed by ketol-acid reductoisomerase: A6J80_19310.
(9) (R)-2,3-Dihydroxy-3-methylpentanoate <=> (S)-3-Methyl-2-oxopentanoic acid. (R)-2,3-Dihydroxy-3-methylpentanoate <=> (S)-3-Methyl-2-oxopentanoic acid + H2O (R05070, EC 4.2.1.9). Catalysed by dihydroxy-acid dehydratase: A6J80_00465.
(10) (S)-3-Methyl-2-oxopentanoic acid <=> L-Isoleucine. L-Isoleucine + 2-Oxoglutarate <=> (S)-3-Methyl-2-oxopentanoic acid + L-Glutamate (R02199, EC 2.6.1.42). Catalysed by branched-chain amino acid aminotransferase: A6J80_11520, A6J80_20565.

## De novo purine biosynthesis, PRPP + glutamine => IMP (module M00048, complete in this genome)
(1) 5-Phospho-alpha-D-ribose 1-diphosphate + L-Glutamine <=> 5-Phosphoribosylamine. 5-Phosphoribosylamine + Diphosphate + L-Glutamate <=> L-Glutamine + 5-Phospho-alpha-D-ribose 1-diphosphate + H2O (R01072, EC 2.4.2.14). Catalysed by amidophosphoribosyltransferase: A6J80_18850.
(2) 5-Phosphoribosylamine <=> 5'-Phosphoribosylglycinamide. ATP + 5-Phosphoribosylamine + Glycine <=> ADP + Orthophosphate + 5'-Phosphoribosylglycinamide (R04144, EC 6.3.4.13). Catalysed by phosphoribosylamine---glycine ligase: A6J80_03770.
(3) 5'-Phosphoribosylglycinamide <=> 5'-Phosphoribosyl-N-formylglycinamide. 10-Formyltetrahydrofolate + 5'-Phosphoribosylglycinamide <=> Tetrahydrofolate + 5'-Phosphoribosyl-N-formylglycinamide (R04325, EC 2.1.2.2). Catalysed by phosphoribosylglycinamide formyltransferase 1: A6J80_18855.
(4) 5'-Phosphoribosyl-N-formylglycinamide <=> 2-(Formamido)-N1-(5'-phosphoribosyl)acetamidine. ATP + 5'-Phosphoribosyl-N-formylglycinamide + L-Glutamine + H2O <=> ADP + Orthophosphate + 2-(Formamido)-N1-(5'-phosphoribosyl)acetamidine + L-Glutamate (R04463, EC 6.3.5.3). Catalysed by phosphoribosylformylglycinamidine synthase subunit PurS: A6J80_04850; phosphoribosylformylglycinamidine synthase subunit PurQ / glutaminase: A6J80_13715; phosphoribosylformylglycinamidine synthase subunit PurL: A6J80_17770.
(5) 2-(Formamido)-N1-(5'-phosphoribosyl)acetamidine <=> Aminoimidazole ribotide. ATP + 2-(Formamido)-N1-(5'-phosphoribosyl)acetamidine <=> ADP + Orthophosphate + Aminoimidazole ribotide (R04208, EC 6.3.3.1). Catalysed by phosphoribosylformylglycinamidine cyclo-ligase: A6J80_18860.
(6) Aminoimidazole ribotide <=> 5-Carboxyamino-1-(5-phospho-D-ribosyl)imidazole. ATP + Aminoimidazole ribotide + HCO3- <=> ADP + Orthophosphate + 5-Carboxyamino-1-(5-phospho-D-ribosyl)imidazole (R07404, EC 6.3.4.18). Catalysed by 5-(carboxyamino)imidazole ribonucleotide synthase: A6J80_06235.
(7) 5-Carboxyamino-1-(5-phospho-D-ribosyl)imidazole <=> 1-(5-Phospho-D-ribosyl)-5-amino-4-imidazolecarboxylate (R07405, EC 5.4.99.18). Catalysed by 5-(carboxyamino)imidazole ribonucleotide mutase: purE (A6J80_06240).
(8) 1-(5-Phospho-D-ribosyl)-5-amino-4-imidazolecarboxylate <=> 1-(5'-Phosphoribosyl)-5-amino-4-(N-succinocarboxamide)-imidazole. ATP + 1-(5-Phospho-D-ribosyl)-5-amino-4-imidazolecarboxylate + L-Aspartate <=> ADP + Orthophosphate + 1-(5'-Phosphoribosyl)-5-amino-4-(N-succinocarboxamide)-imidazole (R04591, EC 6.3.2.6). Catalysed by phosphoribosylaminoimidazole-succinocarboxamide synthase: A6J80_04845.
(9) 1-(5'-Phosphoribosyl)-5-amino-4-(N-succinocarboxamide)-imidazole <=> 1-(5'-Phosphoribosyl)-5-amino-4-imidazolecarboxamide. 1-(5'-Phosphoribosyl)-5-amino-4-(N-succinocarboxamide)-imidazole <=> Fumarate + 1-(5'-Phosphoribosyl)-5-amino-4-imidazolecarboxamide (R04559, EC 4.3.2.2). Catalysed by adenylosuccinate lyase: A6J80_04400.
(10) 1-(5'-Phosphoribosyl)-5-amino-4-imidazolecarboxamide <=> 1-(5'-Phosphoribosyl)-5-formamido-4-imidazolecarboxamide. 10-Formyltetrahydrofolate + 1-(5'-Phosphoribosyl)-5-amino-4-imidazolecarboxamide <=> Tetrahydrofolate + 1-(5'-Phosphoribosyl)-5-formamido-4-imidazolecarboxamide (R04560, EC 2.1.2.3). Catalysed by phosphoribosylaminoimidazolecarboxamide formyltransferase / IMP cyclohydrolase: purH (A6J80_08400).
(11) 1-(5'-Phosphoribosyl)-5-formamido-4-imidazolecarboxamide <=> IMP. IMP + H2O <=> 1-(5'-Phosphoribosyl)-5-formamido-4-imidazolecarboxamide (R01127, EC 3.5.4.10). Catalysed by phosphoribosylaminoimidazolecarboxamide formyltransferase / IMP cyclohydrolase: purH.

## Cobalamin biosynthesis, aerobic, uroporphyrinogen III => precorrin 2 => cobyrinate a,c-diamide (module M00925, complete in this genome)
(1) Uroporphyrinogen III <=> Precorrin 2. 2 S-Adenosyl-L-methionine + Uroporphyrinogen III <=> 2 S-Adenosyl-L-homocysteine + Precorrin 2 (R03194, EC 2.1.1.107). Catalysed by uroporphyrin-III C-methyltransferase: cobA (A6J80_11770).
(2) Precorrin 2 <=> Precorrin 3A. S-Adenosyl-L-methionine + Precorrin 2 <=> S-Adenosyl-L-homocysteine + Precorrin 3A + H+ (R03948, EC 2.1.1.130). Catalysed by precorrin-2/cobalt-factor-2 C20-methyltransferase: A6J80_00315.
(3) Precorrin 3A <=> Precorrin 3B. Precorrin 3A + Oxygen + NADH + H+ <=> Precorrin 3B + NAD+ + H2O (R05217, EC 1.14.13.83). Catalysed by precorrin-3B synthase: A6J80_00325.
(4) Precorrin 3B <=> Precorrin 4. S-Adenosyl-L-methionine + Precorrin 3B <=> S-Adenosyl-L-homocysteine + Precorrin 4 (R05180, EC 2.1.1.131). Catalysed by precorrin-3B C17-methyltransferase / cobalt-factor III methyltransferase: cobJ (A6J80_00310).
(5) Precorrin 4 <=> Precorrin 5. S-Adenosyl-L-methionine + Precorrin 4 <=> S-Adenosyl-L-homocysteine + Precorrin 5 (R05181, EC 2.1.1.133). Catalysed by precorrin-4/cobalt-precorrin-4 C11-methyltransferase: cobM (A6J80_00290).
(6) Precorrin 5 <=> Precorrin 6X. Precorrin 6X + Acetate + S-Adenosyl-L-homocysteine <=> Precorrin 5 + S-Adenosyl-L-methionine + H2O (R05219, EC 2.1.1.152). Catalysed by precorrin-6A synthase: A6J80_00280.
(7) Precorrin 6X <=> Precorrin 6Y. Precorrin 6Y + NADP+ <=> Precorrin 6X + NADPH + H+ (R05150, EC 1.3.1.54). Catalysed by precorrin-6A/cobalt-precorrin-6A reductase: A6J80_00305.
(8) Precorrin 6Y <=> Precorrin 8X. 2 S-Adenosyl-L-methionine + Precorrin 6Y <=> 2 S-Adenosyl-L-homocysteine + Precorrin 8X + CO2 (R05149, EC 2.1.1.132). Catalysed by precorrin-6B C5,15-methyltransferase / cobalt-precorrin-6B C5,C15-methyltransferase: A6J80_00300.
(9) Precorrin 8X <=> Hydrogenobyrinate (R05177, EC 5.4.99.61). Catalysed by precorrin-8X/cobalt-precorrin-8 methylmutase: A6J80_00320.
(10) Hydrogenobyrinate <=> Hydrogenobyrinate a,c diamide. Hydrogenobyrinate + 2 L-Glutamine + 2 ATP + 2 H2O <=> Hydrogenobyrinate a,c diamide + 2 Orthophosphate + 2 L-Glutamate + 2 ADP (R05224, EC 6.3.5.9). Catalysed by cobyrinic acid a,c-diamide synthase: A6J80_00285.
